Lactobacillus reuteri strain KLR2008 (Tjmoutinho/Lactobacillus): Starch and sucrose metabolism
Organism: Limosilactobacillus reuteri
6 reactions and 5 genes.
The model file names no subsystems; reactions are grouped by the subsystem or pathway that their identifiers have in BiGG, VMH, KEGG or MetaCyc, so a group may be only a fragment of its pathway.

- Phosphate + TRHL <=> D-Glucose + beta-D-Glucose 1-phosphate in the cytosol. alpha,alpha-Trehalose:orthophosphate beta-D-glucosyltransferase (EC 2.4.1.64), encoded by 1598_._305_._peg_._860.
- Phosphate + Maltose <=> D-Glucose + beta-D-Glucose 1-phosphate in the cytosol. Maltose:phosphate 1-beta-D-glucosyltransferase (EC 2.4.1.8), encoded by 1598_._305_._peg_._860.
- H2O + Amylotriose <=> D-Glucose + Maltose in the cytosol. Maltodextrin glucosidase (maltotriose) (EC 2.4.1.8, 3.2.1.20), encoded by 1598_._305_._peg_._1159.
- H2O + Maltose => 2 D-Glucose in the cytosol. maltose glucohydrolase (EC 3.2.1.20), encoded by 1598_._305_._peg_._1159 or 1598_._305_._peg_._1915.
- beta-D-Glucose 1-phosphate <=> beta-D-Glucose 6-phosphate in the cytosol. beta-D-Glucose 1-phosphate 1,6-phosphomutase (EC 5.4.2.6), encoded by 1598_._305_._peg_._859 or 1598_._305_._peg_._859.
- Phosphate + Sucrose <=> D-Fructose + Glucose-1-phosphate in the cytosol. sucrose:phosphate alpha-D-glucosyltransferase (EC 2.4.1.7), encoded by 1598_._305_._peg_._920.